Isolated in an organism that the file does not name (part 5 of 5)
Subsystem of ecMouseGEM_batch (ecModels, model), a genome-scale metabolic model of an organism that the file does not name. It holds 1343 reactions and 932 genes.

- pmet_MA-R09577 + 1.4172e-05 prot_Q6PAM0 => ADP + phosphoprotein in the cytosol. (No231), encoded by Prkab2.
- pmet_MA-R09577 + 1.4172e-05 prot_P05132 => ADP + phosphoprotein in the cytosol. (No232), encoded by Prkaca.
- pmet_MA-R09577 + 1.4172e-05 prot_P68181 => ADP + phosphoprotein in the cytosol. (No233), encoded by Prkacb.
- pmet_MA-R09577 + 1.4172e-05 prot_Q91WG5 => ADP + phosphoprotein in the cytosol. (No234), encoded by Prkag2.
- pmet_MA-R09577 + 1.4172e-05 prot_Q9DBC7 => ADP + phosphoprotein in the cytosol. (No235), encoded by Prkar1a.
- pmet_MA-R09577 + 1.4172e-05 prot_P12849 => ADP + phosphoprotein in the cytosol. (No236), encoded by Prkar1b.
- pmet_MA-R09577 + 1.4172e-05 prot_P12367 => ADP + phosphoprotein in the cytosol. (No237), encoded by Prkar2a.
- pmet_MA-R09577 + 1.4172e-05 prot_P31324 => ADP + phosphoprotein in the cytosol. (No238), encoded by Prkar2b.
- pmet_MA-R09577 + 1.4172e-05 prot_P20444 => ADP + phosphoprotein in the cytosol. (No239), encoded by Prkca.
- pmet_MA-R09577 + 1.4172e-05 prot_P68404 => ADP + phosphoprotein in the cytosol. (No240), encoded by Prkcb.
- pmet_MA-R09577 + 5.0505e-06 prot_P28867 => ADP + phosphoprotein in the cytosol. (No241), encoded by Prkcd.
- pmet_MA-R09577 + 1.4172e-05 prot_P16054 => ADP + phosphoprotein in the cytosol. (No242), encoded by Prkce.
- pmet_MA-R09577 + 1.4172e-05 prot_P63318 => ADP + phosphoprotein in the cytosol. (No243), encoded by Prkcg.
- pmet_MA-R09577 + 1.4172e-05 prot_P23298 => ADP + phosphoprotein in the cytosol. (No244), encoded by Prkch.
- pmet_MA-R09577 + 1.4172e-05 prot_Q62074 => ADP + phosphoprotein in the cytosol. (No245), encoded by Prkci.
- pmet_MA-R09577 + 1.4172e-05 prot_Q02111 => ADP + phosphoprotein in the cytosol. (No246), encoded by Prkcq.
- pmet_MA-R09577 + 1.4172e-05 prot_O08795 => ADP + phosphoprotein in the cytosol. (No247), encoded by Prkcsh.
- pmet_MA-R09577 + 1.4172e-05 prot_Q02956 => ADP + phosphoprotein in the cytosol. (No248), encoded by Prkcz.
- pmet_MA-R09577 + 1.4172e-05 prot_Q62101 => ADP + phosphoprotein in the cytosol. (No249), encoded by Prkd1.
- pmet_MA-R09577 + 1.4172e-05 prot_Q8BZ03 => ADP + phosphoprotein in the cytosol. (No250), encoded by Prkd2.
- pmet_MA-R09577 + 1.4172e-05 prot_Q8K1Y2 => ADP + phosphoprotein in the cytosol. (No251), encoded by Prkd3.
- pmet_MA-R09577 + 1.4172e-05 prot_P97313 => ADP + phosphoprotein in the cytosol. (No252), encoded by Prkdc.
- pmet_MA-R09577 + 1.4172e-05 prot_P0C605 => ADP + phosphoprotein in the cytosol. (No253), encoded by Prkg1.
- pmet_MA-R09577 + 1.4172e-05 prot_Q61410 => ADP + phosphoprotein in the cytosol. (No254), encoded by Prkg2.
- pmet_MA-R09577 + 1.4172e-05 prot_Q922R0 => ADP + phosphoprotein in the cytosol. (No255), encoded by Prkx.
- pmet_MA-R09577 + 1.4172e-05 prot_Q61136 => ADP + phosphoprotein in the cytosol. (No256), encoded by Prpf4b.
- pmet_MA-R09577 + 1.4172e-05 prot_Q91YA2 => ADP + phosphoprotein in the cytosol. (No257), encoded by Pskh1.
- pmet_MA-R09577 + 1.4172e-05 prot_Q922Q2 => ADP + phosphoprotein in the cytosol. (No258), encoded by Riok1.
- pmet_MA-R09577 + 1.4172e-05 prot_Q9CQS5 => ADP + phosphoprotein in the cytosol. (No259), encoded by Riok2.
- pmet_MA-R09577 + 1.4172e-05 prot_Q9DBU3 => ADP + phosphoprotein in the cytosol. (No260), encoded by Riok3.
- pmet_MA-R09577 + 1.4172e-05 prot_Q60855 => ADP + phosphoprotein in the cytosol. (No261), encoded by Ripk1.
- pmet_MA-R09577 + 5.0505e-06 prot_P58801 => ADP + phosphoprotein in the cytosol. (No262), encoded by Ripk2.
- pmet_MA-R09577 + 1.4172e-05 prot_Q9QZL0 => ADP + phosphoprotein in the cytosol. (No263), encoded by Ripk3.
- pmet_MA-R09577 + 1.4172e-05 prot_Q9ERK0 => ADP + phosphoprotein in the cytosol. (No264), encoded by Ripk4.
- pmet_MA-R09577 + 1.4172e-05 prot_P70335 => ADP + phosphoprotein in the cytosol. (No265), encoded by Rock1.
- pmet_MA-R09577 + 1.4172e-05 prot_P70336 => ADP + phosphoprotein in the cytosol. (No266), encoded by Rock2.
- pmet_MA-R09577 + 1.4172e-05 prot_P18653 => ADP + phosphoprotein in the cytosol. (No267), encoded by Rps6ka1.
- pmet_MA-R09577 + 1.4172e-05 prot_Q9WUT3 => ADP + phosphoprotein in the cytosol. (No268), encoded by Rps6ka2.
- pmet_MA-R09577 + 1.4172e-05 prot_P18654 => ADP + phosphoprotein in the cytosol. (No269), encoded by Rps6ka3.
- pmet_MA-R09577 + 1.4172e-05 prot_Q9Z2B9 => ADP + phosphoprotein in the cytosol. (No270), encoded by Rps6ka4.
- pmet_MA-R09577 + 1.4172e-05 prot_Q8C050 => ADP + phosphoprotein in the cytosol. (No271), encoded by Rps6ka5.
- pmet_MA-R09577 + 1.4172e-05 prot_Q7TPS0 => ADP + phosphoprotein in the cytosol. (No272), encoded by Rps6ka6.
- pmet_MA-R09577 + 1.4172e-05 prot_Q8BSK8 => ADP + phosphoprotein in the cytosol. (No273), encoded by Rps6kb1.
- pmet_MA-R09577 + 1.4172e-05 prot_Q9Z1M4 => ADP + phosphoprotein in the cytosol. (No274), encoded by Rps6kb2.
- pmet_MA-R09577 + 1.4172e-05 prot_Q8QZX0 => ADP + phosphoprotein in the cytosol. (No275), encoded by Rps6kc1.
- pmet_MA-R09577 + 1.4172e-05 prot_Q9WVC6 => ADP + phosphoprotein in the cytosol. (No276), encoded by Sbk1.
- pmet_MA-R09577 + 1.4172e-05 prot_Q9QZS5 => ADP + phosphoprotein in the cytosol. (No277), encoded by Sgk1.
- pmet_MA-R09577 + 1.4172e-05 prot_Q9ERE3 => ADP + phosphoprotein in the cytosol. (No278), encoded by Sgk2.
- pmet_MA-R09577 + 1.4172e-05 prot_Q8CFH6 => ADP + phosphoprotein in the cytosol. (No279), encoded by Sgk3.
- pmet_MA-R09577 + 1.4172e-05 prot_Q6P4S6 => ADP + phosphoprotein in the cytosol. (No280), encoded by Sik2.
- pmet_MA-R09577 + 1.4172e-05 prot_O54988 => ADP + phosphoprotein in the cytosol. (No281), encoded by Sik3.
- pmet_MA-R09577 + 1.4172e-05 prot_Q8BKX6 => ADP + phosphoprotein in the cytosol. (No282), encoded by Slk.
- pmet_MA-R09577 + 1.4172e-05 prot_Q8VDU5 => ADP + phosphoprotein in the cytosol. (No283), encoded by Smg1.
- pmet_MA-R09577 + 1.4172e-05 prot_Q62407 => ADP + phosphoprotein in the cytosol. (No284), encoded by Snrk.
- pmet_MA-R09577 + 1.4172e-05 prot_O70551 => ADP + phosphoprotein in the cytosol. (No285), encoded by Speg.
- pmet_MA-R09577 + 1.4172e-05 prot_O54781 => ADP + phosphoprotein in the cytosol. (No286), encoded by Srpk1.
- 1.4172e-05 prot_Q9Z0G2 + pmet_MA-R09577 => ADP + phosphoprotein in the cytosol. (No287), encoded by Srpk2.
- pmet_MA-R09577 + 1.4172e-05 prot_O55098 => ADP + phosphoprotein in the cytosol. (No288), encoded by Srpk3.
- pmet_MA-R09577 + 1.4172e-05 prot_Q9WTK7 => ADP + phosphoprotein in the cytosol. (No289), encoded by Stk10.
- pmet_MA-R09577 + 5.0505e-06 prot_O88697 => ADP + phosphoprotein in the cytosol. (No290), encoded by Stk11.
- pmet_MA-R09577 + 1.4172e-05 prot_Q8BG48 => ADP + phosphoprotein in the cytosol. (No291), encoded by Stk16.
- pmet_MA-R09577 + 1.4172e-05 prot_Q9JHN8 => ADP + phosphoprotein in the cytosol. (No292), encoded by Stk17b.
- pmet_MA-R09577 + 1.4172e-05 prot_Q99KH8 => ADP + phosphoprotein in the cytosol. (No293), encoded by Stk19.
- pmet_MA-R09577 + 1.4172e-05 prot_Q9Z2W1 => ADP + phosphoprotein in the cytosol. (No294), encoded by Stk24.
- pmet_MA-R09577 + 1.4172e-05 prot_Q99JT2 => ADP + phosphoprotein in the cytosol. (No295), encoded by Stk25.
- pmet_MA-R09577 + 1.4172e-05 prot_Q99MW1 => ADP + phosphoprotein in the cytosol. (No296), encoded by Stk26.
- pmet_MA-R09577 + 1.4172e-05 prot_Q8BGW6 => ADP + phosphoprotein in the cytosol. (No297), encoded by Stk3.
- pmet_MA-R09577 + 1.4172e-05 prot_Q9JJX8 => ADP + phosphoprotein in the cytosol. (No298), encoded by Stk31.
- pmet_MA-R09577 + 1.4172e-05 prot_Q8QZV4 => ADP + phosphoprotein in the cytosol. (No299), encoded by Stk32a.
- pmet_MA-R09577 + 1.4172e-05 prot_Q924X7 => ADP + phosphoprotein in the cytosol. (No300), encoded by Stk32b.
- pmet_MA-R09577 + 1.4172e-05 prot_Q80ZW0 => ADP + phosphoprotein in the cytosol. (No301), encoded by Stk32c.
- pmet_MA-R09577 + 1.4172e-05 prot_Q69ZM6 => ADP + phosphoprotein in the cytosol. (No302), encoded by Stk33.
- pmet_MA-R09577 + 1.4172e-05 prot_Q91VJ4 => ADP + phosphoprotein in the cytosol. (No303), encoded by Stk35.
- pmet_MA-R09577 + 1.4172e-05 prot_Q7TSE6 => ADP + phosphoprotein in the cytosol. (No304), encoded by Stk36.
- pmet_MA-R09577 + 1.4172e-05 prot_Q9Z1W9 => ADP + phosphoprotein in the cytosol. (No305), encoded by Stk38.
- pmet_MA-R09577 + 1.4172e-05 prot_Q9JI11 => ADP + phosphoprotein in the cytosol. (No306), encoded by Stk38l.
- pmet_MA-R09577 + 2.3148e-05 prot_Q80UV9 => ADP + phosphoprotein in the cytosol. (No307), encoded by Stk39.
- pmet_MA-R09577 + 1.4172e-05 prot_Q5F2E8 => ADP + phosphoprotein in the cytosol. (No308), encoded by Stk4.
- pmet_MA-R09577 + 1.4172e-05 prot_Q6ZQ29 => ADP + phosphoprotein in the cytosol. (No309), encoded by Taf1.
- pmet_MA-R09577 + 1.4172e-05 prot_Q8BYC6 => ADP + phosphoprotein in the cytosol. (No310), encoded by Taok1.
- pmet_MA-R09577 + 1.4172e-05 prot_Q9WUN2 => ADP + phosphoprotein in the cytosol. (No311), encoded by Taok2.
- 0.003268 prot_O70146 + pmet_MA-R09577 => ADP + phosphoprotein in the cytosol. (No312), encoded by Taok3.
- 0.003268 prot_Q8VCT9 + pmet_MA-R09577 => ADP + phosphoprotein in the cytosol. (No313), encoded by Tbk1.
- pmet_MA-R09577 + 1.4172e-05 prot_Q8C0V0 => ADP + phosphoprotein in the cytosol. (No314), encoded by Tesk1.
- pmet_MA-R09577 + 1.4172e-05 prot_O55047 => ADP + phosphoprotein in the cytosol. (No315), encoded by Tesk2.
- pmet_MA-R09577 + 1.4172e-05 prot_P83510 => ADP + phosphoprotein in the cytosol. (No316), encoded by Tlk1.
- pmet_MA-R09577 + 1.4172e-05 prot_Q0KL02 => ADP + phosphoprotein in the cytosol. (No317), encoded by Tlk2.
- pmet_MA-R09577 + 1.4172e-05 prot_Q61241 => ADP + phosphoprotein in the cytosol. (No318), encoded by Tnik.
- pmet_MA-R09577 + 1.4172e-05 prot_O54863 => ADP + phosphoprotein in the cytosol. (No319), encoded by Trio.
- pmet_MA-R09577 + 1.4172e-05 prot_Q9D2E1 => ADP + phosphoprotein in the cytosol. (No320), no gene assigned.
- pmet_MA-R09577 + 1.4172e-05 prot_Q9D411 => ADP + phosphoprotein in the cytosol. (No321), encoded by Tssk1.
- pmet_MA-R09577 + 1.4172e-05 prot_Q925K9 => ADP + phosphoprotein in the cytosol. (No322), encoded by Tssk2.
- 0.003268 prot_P35761 + pmet_MA-R09577 => ADP + phosphoprotein in the cytosol. (No323), encoded by Tssk3.
- pmet_MA-R09577 + 1.4172e-05 prot_A2ASS6 => ADP + phosphoprotein in the cytosol. (No324), encoded by Tssk4.
- pmet_MA-R09577 + 1.4172e-05 prot_P97343 => ADP + phosphoprotein in the cytosol. (No325), encoded by Tssk6.
- pmet_MA-R09577 + 1.4172e-05 prot_O70405 => ADP + phosphoprotein in the cytosol. (No326), encoded by Ttk.
- pmet_MA-R09577 + 1.4172e-05 prot_Q9QY01 => ADP + phosphoprotein in the cytosol. (No327), encoded by Ttn.
- pmet_MA-R09577 + 1.4172e-05 prot_Q3U3Q1 => ADP + phosphoprotein in the cytosol. (No328), encoded by Uhmk1.
- pmet_MA-R09577 + 1.4172e-05 prot_Q3V129 => ADP + phosphoprotein in the cytosol. (No329), encoded by Ulk1.
- pmet_MA-R09577 + 1.4172e-05 prot_Q80X41 => ADP + phosphoprotein in the cytosol. (No330), encoded by Ulk2.
- pmet_MA-R09577 + 1.4172e-05 prot_Q8BN21 => ADP + phosphoprotein in the cytosol. (No331), encoded by Ulk3.
- pmet_MA-R09577 + 1.4172e-05 prot_Q8K3G5 => ADP + phosphoprotein in the cytosol. (No332), encoded by Ulk4.
- pmet_MA-R09577 + 5.0505e-06 prot_P47810 => ADP + phosphoprotein in the cytosol. (No333), encoded by Vrk1.
- pmet_MA-R09577 + 5.0505e-06 prot_Q66JT0 => ADP + phosphoprotein in the cytosol. (No334), encoded by Vrk2.
- pmet_MA-R09577 + 1.4172e-05 prot_P83741 => ADP + phosphoprotein in the cytosol. (No335), encoded by Vrk3.
- pmet_MA-R09577 + 1.4172e-05 prot_Q3UH66 => ADP + phosphoprotein in the cytosol. (No336), encoded by Wee1.
- pmet_MA-R09577 + 1.4172e-05 prot_Q80XP9 => ADP + phosphoprotein in the cytosol. (No337), encoded by Wee2.
- pmet_MA-R09577 + 1.4172e-05 prot_Q80UE6 => ADP + phosphoprotein in the cytosol. (No338), encoded by Wnk1.
- pmet_MA-R09578 + 1.634e-06 prot_P48453 => [protein] + H+ + Pi in the cytosol. (No51), encoded by Ppp2r1b.
- pmet_MA-R09578 + 1.634e-06 prot_P48455 => [protein] + H+ + Pi in the cytosol. (No52), encoded by Ppp2r2b.
- pmet_MA-R09578 + 1.0767e-06 prot_Q63811 => [protein] + H+ + Pi in the cytosol. (No53), encoded by Ppp2r2c.
- pmet_MA-R09578 + 1.634e-06 prot_P97470 => [protein] + H+ + Pi in the cytosol. (No54), encoded by Ppp2r3a.
- pmet_MA-R09578 + 1.634e-06 prot_Q60676 => [protein] + H+ + Pi in the cytosol. (No55), encoded by Ppp2r3d.
- pmet_MA-R09578 + 1.634e-06 prot_Q9CQR6 => [protein] + H+ + Pi in the cytosol. (No56), encoded by Ppp3cb.
- 1.0767e-06 prot_Q66GT5 + pmet_MA-R09578 => [protein] + H+ + Pi in the cytosol. (No57), encoded by Ppp3cc.
- pmet_MA-R09578 + 1.634e-06 prot_Q8VC34 => [protein] + H+ + Pi in the cytosol. (No58), encoded by Ppp3r2.
- 1.0767e-06 prot_Q76I79 + pmet_MA-R09578 => [protein] + H+ + Pi in the cytosol. (No59), encoded by Ppp4c.
- 1.0767e-06 prot_Q5SW75 + pmet_MA-R09578 => [protein] + H+ + Pi in the cytosol. (No60), encoded by Ppp5c.
- 1.0767e-06 prot_Q8K330 + pmet_MA-R09578 => [protein] + H+ + Pi in the cytosol. (No61), encoded by Ppp6c.
- pmet_MA-R09578 + 1.634e-06 prot_Q9CY97 => [protein] + H+ + Pi in the cytosol. (No62), encoded by Ptpmt1.
- pmet_MA-R09578 + 1.634e-06 prot_Q8BGR9 => [protein] + H+ + Pi in the cytosol. (No63), encoded by Rpap2.
- pmet_MA-R09578 + 1.634e-06 prot_P63330 + 1.634e-06 prot_Q76MZ3 => [protein] + H+ + Pi in the cytosol. (No64), encoded by Ssh1.
- pmet_MA-R09578 + 1.634e-06 prot_P63328 + 1.634e-06 prot_Q63810 => [protein] + H+ + Pi in the cytosol. (No65), encoded by Ssh2.
- pmet_MA-R09578 + 1.634e-06 prot_Q76MZ3 + 1.634e-06 prot_P62715 + 1.634e-06 prot_Q6P1F6 => [protein] + H+ + Pi in the cytosol. (No66), encoded by Ssh3.
- 1.4172e-05 prot_Q9QZR5 + pmet_MA-R09579 => ADP + O-phosphoprotamine in the cytosol. (No51), encoded by Hipk2.
- 1.4172e-05 prot_Q9ERH7 + pmet_MA-R09579 => ADP + O-phosphoprotamine in the cytosol. (No52), encoded by Hipk3.
- 1.4172e-05 prot_O88866 + pmet_MA-R09579 => ADP + O-phosphoprotamine in the cytosol. (No53), encoded by Hunk.
- 1.4172e-05 prot_O55222 + pmet_MA-R09579 => ADP + O-phosphoprotamine in the cytosol. (No54), encoded by Ilk.
- 1.4172e-05 prot_Q62406 + pmet_MA-R09579 => ADP + O-phosphoprotamine in the cytosol. (No55), encoded by Irak1.
- 2.1368e-06 prot_Q8CFA1 + pmet_MA-R09579 => ADP + O-phosphoprotamine in the cytosol. (No56), encoded by Irak2.
- 1.4172e-05 prot_Q8K4B2 + pmet_MA-R09579 => ADP + O-phosphoprotamine in the cytosol. (No57), encoded by Irak3.
- 1.4172e-05 prot_Q8R4K2 + pmet_MA-R09579 => ADP + O-phosphoprotamine in the cytosol. (No58), encoded by Irak4.
- 1.4172e-05 prot_A2CG49 + pmet_MA-R09579 => ADP + O-phosphoprotamine in the cytosol. (No59), encoded by Kalrn.
- 1.4172e-05 prot_Q8BYR2 + pmet_MA-R09579 => ADP + O-phosphoprotamine in the cytosol. (No60), encoded by Lats1.
- 1.4172e-05 prot_Q7TSJ6 + pmet_MA-R09579 => ADP + O-phosphoprotamine in the cytosol. (No61), encoded by Lats2.
- 1.4172e-05 prot_P53668 + pmet_MA-R09579 => ADP + O-phosphoprotamine in the cytosol. (No62), encoded by Limk1.
- 1.4172e-05 prot_O54785 + pmet_MA-R09579 => ADP + O-phosphoprotamine in the cytosol. (No63), encoded by Limk2.
- 1.4172e-05 prot_Q3UHC2 + pmet_MA-R09579 => ADP + O-phosphoprotamine in the cytosol. (No64), encoded by Lrrk1.
- 1.4172e-05 prot_Q5S006 + pmet_MA-R09579 => ADP + O-phosphoprotamine in the cytosol. (No65), encoded by Lrrk2.
- 0.0010684 prot_Q8VDG6 + pmet_MA-R09579 => ADP + O-phosphoprotamine in the cytosol. (No66), encoded by Map3k21.
- 1.4172e-05 prot_P70218 + pmet_MA-R09579 => ADP + O-phosphoprotamine in the cytosol. (No67), encoded by Map4k1.
- 1.4172e-05 prot_Q61161 + pmet_MA-R09579 => ADP + O-phosphoprotamine in the cytosol. (No68), encoded by Map4k2.
- 1.4172e-05 prot_Q99JP0 + pmet_MA-R09579 => ADP + O-phosphoprotamine in the cytosol. (No69), encoded by Map4k3.
- 1.4172e-05 prot_P97820 + pmet_MA-R09579 => ADP + O-phosphoprotamine in the cytosol. (No70), encoded by Map4k4.
- 1.4172e-05 prot_Q8BPM2 + pmet_MA-R09579 => ADP + O-phosphoprotamine in the cytosol. (No71), encoded by Map4k5.
- 1.4172e-05 prot_P49138 + pmet_MA-R09579 => ADP + O-phosphoprotamine in the cytosol. (No72), encoded by Mapkapk2.
- 1.4172e-05 prot_Q3UMW7 + pmet_MA-R09579 => ADP + O-phosphoprotamine in the cytosol. (No73), encoded by Mapkapk3.
- 1.4172e-05 prot_O54992 + pmet_MA-R09579 => ADP + O-phosphoprotamine in the cytosol. (No74), encoded by Mapkapk5.
- 1.4172e-05 prot_Q8VHJ5 + pmet_MA-R09579 => ADP + O-phosphoprotamine in the cytosol. (No75), encoded by Mark1.
- 1.4172e-05 prot_Q05512 + pmet_MA-R09579 => ADP + O-phosphoprotamine in the cytosol. (No76), encoded by Mark2.
- 1.4172e-05 prot_Q03141 + pmet_MA-R09579 => ADP + O-phosphoprotamine in the cytosol. (No77), encoded by Mark3.
- 1.4172e-05 prot_Q8CIP4 + pmet_MA-R09579 => ADP + O-phosphoprotamine in the cytosol. (No78), encoded by Mark4.
- 1.4172e-05 prot_Q9R1L5 + pmet_MA-R09579 => ADP + O-phosphoprotamine in the cytosol. (No79), encoded by Mast1.
- 1.4172e-05 prot_Q60592 + pmet_MA-R09579 => ADP + O-phosphoprotamine in the cytosol. (No80), encoded by Mast2.
- 1.4172e-05 prot_Q3U214 + pmet_MA-R09579 => ADP + O-phosphoprotamine in the cytosol. (No81), encoded by Mast3.
- 1.4172e-05 prot_Q811L6 + pmet_MA-R09579 => ADP + O-phosphoprotamine in the cytosol. (No82), encoded by Mast4.
- 1.4172e-05 prot_Q8C0P0 + pmet_MA-R09579 => ADP + O-phosphoprotamine in the cytosol. (No83), encoded by Mastl.
- 5.0505e-06 prot_Q61846 + pmet_MA-R09579 => ADP + O-phosphoprotamine in the cytosol. (No84), encoded by Melk.
- 1.4172e-05 prot_Q9JM52 + pmet_MA-R09579 => ADP + O-phosphoprotamine in the cytosol. (No85), encoded by Mink1.
- 1.4172e-05 prot_O08605 + pmet_MA-R09579 => ADP + O-phosphoprotamine in the cytosol. (No86), encoded by Mknk1.
- 1.4172e-05 prot_Q8CDB0 + pmet_MA-R09579 => ADP + O-phosphoprotamine in the cytosol. (No87), encoded by Mknk2.
- 2.1368e-06 prot_Q9D2Y4 + pmet_MA-R09579 => ADP + O-phosphoprotamine in the cytosol. (No88), encoded by Mlkl.
- 1.4172e-05 prot_P00536 + pmet_MA-R09579 => ADP + O-phosphoprotamine in the cytosol. (No89), encoded by Mos.
- 1.4172e-05 prot_Q5SUV5 + pmet_MA-R09579 => ADP + O-phosphoprotamine in the cytosol. (No90), encoded by Mylk4.
- 1.4172e-05 prot_Q8K3H5 + pmet_MA-R09579 => ADP + O-phosphoprotamine in the cytosol. (No91), encoded by Myo3a.
- 1.4172e-05 prot_Q1EG27 + pmet_MA-R09579 => ADP + O-phosphoprotamine in the cytosol. (No92), encoded by Myo3b.
- 1.4172e-05 prot_P51954 + pmet_MA-R09579 => ADP + O-phosphoprotamine in the cytosol. (No93), encoded by Nek1.
- 1.4172e-05 prot_Q8C0Q4 + pmet_MA-R09579 => ADP + O-phosphoprotamine in the cytosol. (No94), encoded by Nek11.
- 1.4172e-05 prot_O35942 + pmet_MA-R09579 => ADP + O-phosphoprotamine in the cytosol. (No95), encoded by Nek2.
- 1.4172e-05 prot_Q9R0A5 + pmet_MA-R09579 => ADP + O-phosphoprotamine in the cytosol. (No96), encoded by Nek3.
- 1.4172e-05 prot_Q9Z1J2 + pmet_MA-R09579 => ADP + O-phosphoprotamine in the cytosol. (No97), encoded by Nek4.
- 1.4172e-05 prot_Q7TSC3 + pmet_MA-R09579 => ADP + O-phosphoprotamine in the cytosol. (No98), encoded by Nek5.
- 1.4172e-05 prot_Q9ES70 + pmet_MA-R09579 => ADP + O-phosphoprotamine in the cytosol. (No99), encoded by Nek6.
- 1.4172e-05 prot_Q9ES74 + pmet_MA-R09579 => ADP + O-phosphoprotamine in the cytosol. (No100), encoded by Nek7.
- 1.4172e-05 prot_Q91ZR4 + pmet_MA-R09579 => ADP + O-phosphoprotamine in the cytosol. (No101), encoded by Nek8.
- 1.4172e-05 prot_Q8K1R7 + pmet_MA-R09579 => ADP + O-phosphoprotamine in the cytosol. (No102), encoded by Nek9.
- 1.4172e-05 prot_Q641K5 + pmet_MA-R09579 => ADP + O-phosphoprotamine in the cytosol. (No103), encoded by Nuak1.
- 1.4172e-05 prot_Q8BZN4 + pmet_MA-R09579 => ADP + O-phosphoprotamine in the cytosol. (No104), encoded by Nuak2.
- 1.4172e-05 prot_Q6P9R2 + pmet_MA-R09579 => ADP + O-phosphoprotamine in the cytosol. (No105), encoded by Oxsr1.
- 1.4172e-05 prot_O88643 + pmet_MA-R09579 => ADP + O-phosphoprotamine in the cytosol. (No106), encoded by Pak1.
- 1.4172e-05 prot_Q8CIN4 + pmet_MA-R09579 => ADP + O-phosphoprotamine in the cytosol. (No107), encoded by Pak2.
- 1.4172e-05 prot_Q61036 + pmet_MA-R09579 => ADP + O-phosphoprotamine in the cytosol. (No108), encoded by Pak3.
- 1.4172e-05 prot_Q8BTW9 + pmet_MA-R09579 => ADP + O-phosphoprotamine in the cytosol. (No109), encoded by Pak4.
- 1.4172e-05 prot_Q8C015 + pmet_MA-R09579 => ADP + O-phosphoprotamine in the cytosol. (No110), encoded by Pak5.
- 1.4172e-05 prot_Q3ULB5 + pmet_MA-R09579 => ADP + O-phosphoprotamine in the cytosol. (No111), encoded by Pak6.
- 1.4172e-05 prot_Q8CEE6 + pmet_MA-R09579 => ADP + O-phosphoprotamine in the cytosol. (No112), encoded by Pask.
- 1.4172e-05 prot_Q9Z2A0 + pmet_MA-R09579 => ADP + O-phosphoprotamine in the cytosol. (No113), encoded by Pdpk1.
- 1.4172e-05 prot_Q8VD65 + pmet_MA-R09579 => ADP + O-phosphoprotamine in the cytosol. (No114), encoded by Pik3r4.
- 1.4172e-05 prot_P06803 + pmet_MA-R09579 => ADP + O-phosphoprotamine in the cytosol. (No115), encoded by Pim1.
- 1.4172e-05 prot_Q62070 + pmet_MA-R09579 => ADP + O-phosphoprotamine in the cytosol. (No116), encoded by Pim2.
- 1.4172e-05 prot_P58750 + pmet_MA-R09579 => ADP + O-phosphoprotamine in the cytosol. (No117), encoded by Pim3.
- 1.4172e-05 prot_Q99MQ3 + pmet_MA-R09579 => ADP + O-phosphoprotamine in the cytosol. (No118), encoded by Pink1.
- 1.4172e-05 prot_Q9ESG9 + pmet_MA-R09579 => ADP + O-phosphoprotamine in the cytosol. (No119), encoded by Pkmyt1.
- 2.1368e-06 prot_Q9DBC7 + pmet_MA-R09579 => ADP + O-phosphoprotamine in the cytosol. (No120), encoded by Prkar1a.
- 2.1368e-06 prot_P12849 + pmet_MA-R09579 => ADP + O-phosphoprotamine in the cytosol. (No121), encoded by Prkar1b.
- 2.1368e-06 prot_P12367 + pmet_MA-R09579 => ADP + O-phosphoprotamine in the cytosol. (No122), encoded by Prkar2a.
- 2.1368e-06 prot_P31324 + pmet_MA-R09579 => ADP + O-phosphoprotamine in the cytosol. (No123), encoded by Prkar2b.
- 2.1368e-06 prot_O08795 + pmet_MA-R09579 => ADP + O-phosphoprotamine in the cytosol. (No124), encoded by Prkcsh.
- 1.4172e-05 prot_P97313 + pmet_MA-R09579 => ADP + O-phosphoprotamine in the cytosol. (No125), encoded by Prkdc.
- 1.4172e-05 prot_Q61136 + pmet_MA-R09579 => ADP + O-phosphoprotamine in the cytosol. (No126), encoded by Prpf4b.
- 1.4172e-05 prot_Q91YA2 + pmet_MA-R09579 => ADP + O-phosphoprotamine in the cytosol. (No127), encoded by Pskh1.
- 1.4172e-05 prot_Q922Q2 + pmet_MA-R09579 => ADP + O-phosphoprotamine in the cytosol. (No128), encoded by Riok1.
- 1.4172e-05 prot_Q9CQS5 + pmet_MA-R09579 => ADP + O-phosphoprotamine in the cytosol. (No129), encoded by Riok2.
- 1.4172e-05 prot_Q9DBU3 + pmet_MA-R09579 => ADP + O-phosphoprotamine in the cytosol. (No130), encoded by Riok3.
- 1.4172e-05 prot_Q60855 + pmet_MA-R09579 => ADP + O-phosphoprotamine in the cytosol. (No131), encoded by Ripk1.
- 5.0505e-06 prot_P58801 + pmet_MA-R09579 => ADP + O-phosphoprotamine in the cytosol. (No132), encoded by Ripk2.
- 1.4172e-05 prot_Q9QZL0 + pmet_MA-R09579 => ADP + O-phosphoprotamine in the cytosol. (No133), encoded by Ripk3.
- 1.4172e-05 prot_Q9ERK0 + pmet_MA-R09579 => ADP + O-phosphoprotamine in the cytosol. (No134), encoded by Ripk4.
- 1.4172e-05 prot_P70335 + pmet_MA-R09579 => ADP + O-phosphoprotamine in the cytosol. (No135), encoded by Rock1.
- 1.4172e-05 prot_P70336 + pmet_MA-R09579 => ADP + O-phosphoprotamine in the cytosol. (No136), encoded by Rock2.
- 1.4172e-05 prot_P18653 + pmet_MA-R09579 => ADP + O-phosphoprotamine in the cytosol. (No137), encoded by Rps6ka1.
- 1.4172e-05 prot_Q9WUT3 + pmet_MA-R09579 => ADP + O-phosphoprotamine in the cytosol. (No138), encoded by Rps6ka2.
- 1.4172e-05 prot_P18654 + pmet_MA-R09579 => ADP + O-phosphoprotamine in the cytosol. (No139), encoded by Rps6ka3.
- 1.4172e-05 prot_Q9Z2B9 + pmet_MA-R09579 => ADP + O-phosphoprotamine in the cytosol. (No140), encoded by Rps6ka4.
- 1.4172e-05 prot_Q8C050 + pmet_MA-R09579 => ADP + O-phosphoprotamine in the cytosol. (No141), encoded by Rps6ka5.
- 1.4172e-05 prot_Q7TPS0 + pmet_MA-R09579 => ADP + O-phosphoprotamine in the cytosol. (No142), encoded by Rps6ka6.
- 1.4172e-05 prot_Q8BSK8 + pmet_MA-R09579 => ADP + O-phosphoprotamine in the cytosol. (No143), encoded by Rps6kb1.
- 1.4172e-05 prot_Q9Z1M4 + pmet_MA-R09579 => ADP + O-phosphoprotamine in the cytosol. (No144), encoded by Rps6kb2.
- 1.4172e-05 prot_Q8QZX0 + pmet_MA-R09579 => ADP + O-phosphoprotamine in the cytosol. (No145), encoded by Rps6kc1.
- 1.4172e-05 prot_Q9WVC6 + pmet_MA-R09579 => ADP + O-phosphoprotamine in the cytosol. (No146), encoded by Sbk1.
- 1.4172e-05 prot_Q9QZS5 + pmet_MA-R09579 => ADP + O-phosphoprotamine in the cytosol. (No147), encoded by Sgk1.
- 1.4172e-05 prot_Q9ERE3 + pmet_MA-R09579 => ADP + O-phosphoprotamine in the cytosol. (No148), encoded by Sgk2.
- 1.4172e-05 prot_Q8CFH6 + pmet_MA-R09579 => ADP + O-phosphoprotamine in the cytosol. (No149), encoded by Sgk3.
- 1.4172e-05 prot_Q6P4S6 + pmet_MA-R09579 => ADP + O-phosphoprotamine in the cytosol. (No150), encoded by Sik2.
- 1.4172e-05 prot_O54988 + pmet_MA-R09579 => ADP + O-phosphoprotamine in the cytosol. (No151), encoded by Sik3.
- 1.4172e-05 prot_Q8BKX6 + pmet_MA-R09579 => ADP + O-phosphoprotamine in the cytosol. (No152), encoded by Slk.
- 1.4172e-05 prot_Q8VDU5 + pmet_MA-R09579 => ADP + O-phosphoprotamine in the cytosol. (No153), encoded by Smg1.
- 1.4172e-05 prot_Q62407 + pmet_MA-R09579 => ADP + O-phosphoprotamine in the cytosol. (No154), encoded by Snrk.
- 1.4172e-05 prot_O70551 + pmet_MA-R09579 => ADP + O-phosphoprotamine in the cytosol. (No155), encoded by Speg.
- 1.4172e-05 prot_O54781 + pmet_MA-R09579 => ADP + O-phosphoprotamine in the cytosol. (No156), encoded by Srpk1.
- 1.4172e-05 prot_Q9Z0G2 + pmet_MA-R09579 => ADP + O-phosphoprotamine in the cytosol. (No157), encoded by Srpk2.
- 1.4172e-05 prot_O55098 + pmet_MA-R09579 => ADP + O-phosphoprotamine in the cytosol. (No158), encoded by Srpk3.
- 5.0505e-06 prot_O88697 + pmet_MA-R09579 => ADP + O-phosphoprotamine in the cytosol. (No159), encoded by Stk10.
- 1.4172e-05 prot_Q8BG48 + pmet_MA-R09579 => ADP + O-phosphoprotamine in the cytosol. (No160), encoded by Stk16.
- 1.4172e-05 prot_Q9JHN8 + pmet_MA-R09579 => ADP + O-phosphoprotamine in the cytosol. (No161), encoded by Stk17b.
- 1.4172e-05 prot_Q99KH8 + pmet_MA-R09579 => ADP + O-phosphoprotamine in the cytosol. (No162), encoded by Stk19.
- 1.4172e-05 prot_Q99JT2 + pmet_MA-R09579 => ADP + O-phosphoprotamine in the cytosol. (No163), encoded by Stk24.
- 1.4172e-05 prot_Q99MW1 + pmet_MA-R09579 => ADP + O-phosphoprotamine in the cytosol. (No164), encoded by Stk26.
- 1.4172e-05 prot_Q8BGW6 + pmet_MA-R09579 => ADP + O-phosphoprotamine in the cytosol. (No165), encoded by Stk31.
- 1.4172e-05 prot_Q9JJX8 + pmet_MA-R09579 => ADP + O-phosphoprotamine in the cytosol. (No166), encoded by Stk32a.
- 1.4172e-05 prot_Q8QZV4 + pmet_MA-R09579 => ADP + O-phosphoprotamine in the cytosol. (No167), encoded by Stk32b.
- 1.4172e-05 prot_Q924X7 + pmet_MA-R09579 => ADP + O-phosphoprotamine in the cytosol. (No168), encoded by Stk32c.
- 1.4172e-05 prot_Q80ZW0 + pmet_MA-R09579 => ADP + O-phosphoprotamine in the cytosol. (No169), encoded by Stk33.
- 1.4172e-05 prot_Q69ZM6 + pmet_MA-R09579 => ADP + O-phosphoprotamine in the cytosol. (No170), encoded by Stk35.
- 1.4172e-05 prot_Q91VJ4 + pmet_MA-R09579 => ADP + O-phosphoprotamine in the cytosol. (No171), encoded by Stk36.
- 1.4172e-05 prot_Q7TSE6 + pmet_MA-R09579 => ADP + O-phosphoprotamine in the cytosol. (No172), encoded by Stk38.
- 1.4172e-05 prot_Q9Z1W9 + pmet_MA-R09579 => ADP + O-phosphoprotamine in the cytosol. (No173), encoded by Stk38l.
- 2.3148e-05 prot_Q80UV9 + pmet_MA-R09579 => ADP + O-phosphoprotamine in the cytosol. (No174), encoded by Stk39.
- 1.4172e-05 prot_Q5F2E8 + pmet_MA-R09579 => ADP + O-phosphoprotamine in the cytosol. (No175), encoded by Taf1.
- 1.4172e-05 prot_Q6ZQ29 + pmet_MA-R09579 => ADP + O-phosphoprotamine in the cytosol. (No176), encoded by Taok1.
- 1.4172e-05 prot_Q8BYC6 + pmet_MA-R09579 => ADP + O-phosphoprotamine in the cytosol. (No177), encoded by Taok2.
- 1.4172e-05 prot_Q8C0V0 + pmet_MA-R09579 => ADP + O-phosphoprotamine in the cytosol. (No178), encoded by Taok3.
- 1.4172e-05 prot_O55047 + pmet_MA-R09579 => ADP + O-phosphoprotamine in the cytosol. (No179), encoded by Tlk1.
- 1.4172e-05 prot_P83510 + pmet_MA-R09579 => ADP + O-phosphoprotamine in the cytosol. (No180), encoded by Tlk2.
- 1.4172e-05 prot_Q0KL02 + pmet_MA-R09579 => ADP + O-phosphoprotamine in the cytosol. (No181), encoded by Tnik.
- 1.4172e-05 prot_Q61241 + pmet_MA-R09579 => ADP + O-phosphoprotamine in the cytosol. (No182), encoded by Trio.
- 1.4172e-05 prot_O54863 + pmet_MA-R09579 => ADP + O-phosphoprotamine in the cytosol. (No183), no gene assigned.
- 1.4172e-05 prot_Q9D2E1 + pmet_MA-R09579 => ADP + O-phosphoprotamine in the cytosol. (No184), encoded by Tssk1.
- 1.4172e-05 prot_Q9D411 + pmet_MA-R09579 => ADP + O-phosphoprotamine in the cytosol. (No185), encoded by Tssk2.
- 1.4172e-05 prot_Q925K9 + pmet_MA-R09579 => ADP + O-phosphoprotamine in the cytosol. (No186), encoded by Tssk3.
- 1.4172e-05 prot_A2ASS6 + pmet_MA-R09579 => ADP + O-phosphoprotamine in the cytosol. (No187), encoded by Tssk4.
- 1.4172e-05 prot_P97343 + pmet_MA-R09579 => ADP + O-phosphoprotamine in the cytosol. (No188), encoded by Tssk6.
- 1.4172e-05 prot_O70405 + pmet_MA-R09579 => ADP + O-phosphoprotamine in the cytosol. (No189), encoded by Ttn.
- 1.4172e-05 prot_Q9QY01 + pmet_MA-R09579 => ADP + O-phosphoprotamine in the cytosol. (No190), encoded by Uhmk1.
- 1.4172e-05 prot_Q3U3Q1 + pmet_MA-R09579 => ADP + O-phosphoprotamine in the cytosol. (No191), encoded by Ulk1.
- 1.4172e-05 prot_Q3V129 + pmet_MA-R09579 => ADP + O-phosphoprotamine in the cytosol. (No192), encoded by Ulk2.
- pmet_MA-R09579 + 2.0653e-06 prot_Q9QZ25 => ADP + O-phosphoprotamine in the cytosol. (No193), encoded by Ulk3.
- 1.4172e-05 prot_Q80X41 + pmet_MA-R09579 => ADP + O-phosphoprotamine in the cytosol. (No194), encoded by Ulk4.
- 1.4172e-05 prot_Q8BN21 + pmet_MA-R09579 => ADP + O-phosphoprotamine in the cytosol. (No195), encoded by Vnn3.
- 2.1368e-06 prot_Q8K3G5 + pmet_MA-R09579 => ADP + O-phosphoprotamine in the cytosol. (No196), encoded by Vrk1.
- 5.0505e-06 prot_P47810 + pmet_MA-R09579 => ADP + O-phosphoprotamine in the cytosol. (No197), encoded by Vrk2.
- 5.0505e-06 prot_Q66JT0 + pmet_MA-R09579 => ADP + O-phosphoprotamine in the cytosol. (No198), encoded by Vrk3.
- 1.4172e-05 prot_P83741 + pmet_MA-R09579 => ADP + O-phosphoprotamine in the cytosol. (No199), encoded by Wee1.
- 1.4172e-05 prot_Q3UH66 + pmet_MA-R09579 => ADP + O-phosphoprotamine in the cytosol. (No200), encoded by Wee2.
- 1.4172e-05 prot_Q80XP9 + pmet_MA-R09579 => ADP + O-phosphoprotamine in the cytosol. (No201), encoded by Wnk1.
- 1.4172e-05 prot_Q80UE6 + pmet_MA-R09579 => ADP + O-phosphoprotamine in the cytosol. (No202), encoded by Wnk2.